Organism: Rattus norvegicus
Category: Metabolic

Summary
A triglyceride (TG, triacylglycerol, TAG, or triacylglyceride) is an ester derived from glycerol and three fatty acids. Triglycerides are the main constituents of body fat in humans and other animals, as well as vegetable fat. They are also present in the blood to enable the bidirectional transference of adipose fat and blood glucose from the liver, and are a major component of human skin oils (Wikipedia). De novo biosynthesis of triglycerides is also known as the phosphatidic acid pathway, and it is mainly associated with the liver and adipose tissue. All membrane-localized enzymes are coloured dark green in the image. First, dihydroxyacetone phosphate (or glycerone phosphate) from glycolysis is used by the cytosolic enzyme glycerol-3-phosphate dehydrogenase [NAD(+)] to synthesize sn-glycerol 3-phosphate. Second, the mitochondrial outer membrane enzyme glycerol-3-phosphate acyltransferase esterifies an acyl-group to the sn-1 position of sn-glycerol 3-phosphate to form 1-acyl-sn-glycerol 3-phosphate (lysophosphatidic acid or LPA). The next three steps are localized to the endoplasmic reticulum membrane. The enzyme 1-acyl-sn-glycerol-3-phosphate acyltransferase converts LPA into phosphatidic acid (1,2-diacyl-sn-glycerol 3-phosphate) by esterifying an acyl-group to the sn-2 position of the glycerol backbone. Next, magnesium-dependent phosphatidate phosphatase catalyzes the conversion of phosphatidic acid into diacylglycerol. Last, the enzyme diacylglycerol O-acyltransferase synthesizes triacylglycerol from diacylglycerol and a fatty acyl-CoA.

Proteins
Glycerol-3-phosphate dehydrogenase [NAD(+)] (Gpd1l, D3ZAP9); Glycerol-3-phosphate acyltransferase 2, mitochondrial (Gpat2, D3ZI76); 1-acylglycerol-3-phosphate O-acyltransferase 1; Lipin 2; Diacylglycerol O-acyltransferase 1 (Dgat1, Q9ERM3)

Metabolites
Adrenoyl-CoA; Arachidonyl-CoA; Coenzyme A; DG(20:4(5Z,8Z,11Z,14Z)/22:0/0:0); Dihydroxyacetone phosphate; Docosanoyl-CoA; Glycerol 3-phosphate; Hydrogen Ion; LPA(20:4(5Z,8Z,11Z,14Z)/0:0); NAD; NADH; PA(20:4(5Z,8Z,11Z,14Z)/22:0); Phosphate; TG(20:4(5Z,8Z,11Z,14Z)/22:0/22:4(7Z,10Z,13Z,16Z)); Water

Steps
1. NADH + Dihydroxyacetone phosphate + Hydrogen Ion => NAD + Glycerol 3-phosphate; enzyme: Glycerol-3-phosphate dehydrogenase [NAD(+)], cytoplasmic (Gpd1l)
2. Arachidonyl-CoA + Glycerol 3-phosphate => Coenzyme A + LPA(20:4(5Z,8Z,11Z,14Z)/0:0); enzyme: Glycerol-3-phosphate acyltransferase 2, mitochondrial (Gpat2)
3. Transport: LPA(20:4(5Z,8Z,11Z,14Z)/0:0) [Mitochondrial Outer Membrane] => LPA(20:4(5Z,8Z,11Z,14Z)/0:0) [Endoplasmic Reticulum Membrane]
4. LPA(20:4(5Z,8Z,11Z,14Z)/0:0) + Docosanoyl-CoA => Coenzyme A + PA(20:4(5Z,8Z,11Z,14Z)/22:0); enzyme: 1-acylglycerol-3-phosphate O-acyltransferase 1
5. PA(20:4(5Z,8Z,11Z,14Z)/22:0) + Water => DG(20:4(5Z,8Z,11Z,14Z)/22:0/0:0) + Phosphate; enzyme: Lipin 2
6. DG(20:4(5Z,8Z,11Z,14Z)/22:0/0:0) + Adrenoyl-CoA => Coenzyme A + TG(20:4(5Z,8Z,11Z,14Z)/22:0/22:4(7Z,10Z,13Z,16Z)); enzyme: Diacylglycerol O-acyltransferase (Dgat1)

Linked pathways
Glycolysis via Dihydroxyacetone phosphate

Pathway: De Novo Triacylglycerol Biosynthesis TG(20:4(5Z,8Z,11Z,14Z)/22:0/22:4(7Z,10Z,13Z,16Z)) (SMP0092097, PW093118)